One subsystem of Path2Models BMID000000142703, a genome-scale metabolic model of Psychroflexus torquis (strain ATCC 700755 / ACAM 623): 1 reaction and 4 genes.
The model assigns no subsystems; reactions are grouped by the KEGG pathway of their KEGG reaction, so a group may be only a fragment of its pathway. Arrows are two-way because the pipeline did not curate directions.

1. Acetyl-CoA:carbon-dioxide ligase (ADP-forming), EC 6.4.1.2
   H(+) + malonyl-CoA(5-) + ADP + phosphate ⇌ acetyl-CoA(4-) + ATP + bicarbonate  (intracellular)
   Genes: P700755_000085 or P700755_001984 or P700755_001985 or P700755_002607
   KEGG R00742

Genes: P700755_000085, P700755_001984, P700755_001985, P700755_002607

Subsystem: Aflatoxin biosynthesis